AGORA2 Helicobacter pylori GAM118Bi: Tryptophan metabolism
Organism: Helicobacter pylori GAM118Bi
12 reactions and 18 genes.
Reactions are grouped by the subsystem they have in other AGORA2 strains.

- 2 Acetyl-CoA ⇌ Acetoacetyl-CoA + CoA in the cytoplasm. Acetyl Coenzyme A C-Acetyltransferase (EC 2.3.1.9), encoded by HMPREF1399_RS10335 or HMPREF1399_RS10335 or WP_025453385.1.
- chorismate + L-glutamine → anthranilate + L-glutamate + H+ + Pyruvate in the cytoplasm. anthranilate synthase (EC 4.1.3.27), encoded by 1159027.3.807_1.peg or 1159027.3.808_2.peg.
- anthranilate + 5-Phospho-alpha-D-ribose 1-diphosphate → Diphosphate + N-(5-Phospho-D-ribosyl)anthranilate in the cytoplasm. anthranilate phosphoribosyltransferase (EC 2.4.2.18), encoded by 1159027.3.809_5.peg.
- N-(5-Phospho-D-ribosyl)anthranilate ⇌ 1-(2-Carboxyphenylamino)-1-deoxy-D-ribulose 5-phosphate in the cytoplasm. phosphoribosylanthranilate isomerase (EC 5.3.1.24), encoded by 1159027.3.810_9_6.peg.
- 1-(2-Carboxyphenylamino)-1-deoxy-D-ribulose 5-phosphate + H+ → C-(3-Indolyl)-glycerol 3-phosphate + CO2 + H2O in the cytoplasm. indole-3-glycerol-phosphate synthase (EC 4.1.1.48), encoded by 1159027.3.810_9_6.peg.
- C-(3-Indolyl)-glycerol 3-phosphate + L-serine → Glyceraldehyde 3-phosphate + H2O + L-tryptophan in the cytoplasm. tryptophan synthase (indoleglycerol phosphate) (EC 4.2.1.20), encoded by 1159027.3.811_11.peg or 1159027.3.812_10.peg.
- C-(3-Indolyl)-glycerol 3-phosphate ⇌ Glyceraldehyde 3-phosphate + Indole in the cytoplasm. (1S,2R)-1-C-(indol-3-yl)glycerol 3-phosphate (EC 4.2.1.20), encoded by (HMPREF1399_RS04030 and HMPREF1399_RS04035) or HMPREF1399_RS02830.
- Indole + L-serine → H2O + L-tryptophan in the cytoplasm. tryptophan synthase (indole) (EC 4.2.1.122, 4.2.1.20), encoded by (HMPREF1399_RS04030 and HMPREF1399_RS04035) or HMPREF1399_RS02830.
- chorismate + Ammonium → anthranilate + H2O + H+ + Pyruvate in the cytoplasm. anthranilate synthase 2 (EC 4.1.3.27), encoded by HMPREF1399_RS04015 and HMPREF1399_RS04010.
- 5-(beta-Formylethyl)-4,6-dihydroxypicolinate + H2O + NADP+ ⇌ 5-(beta-Carboxyethyl)-4,6-dihydroxypicolinate + 2 H+ + NADPH in the cytoplasm. 5-(2-Formylethyl)-4,6-dihydroxypicolinate: NADP+ Oxidoreductase, encoded by WP_001936342.1 or HMPREF1399_RS10270.
- 5-(beta-Formylethyl)-4,6-dihydroxypicolinate + H2O + NAD+ ⇌ 5-(beta-Carboxyethyl)-4,6-dihydroxypicolinate + 2 H+ + NADH in the cytoplasm. 5-(2-Formylethyl)-4,6-dihydroxypicolinate: NAD+ Oxidoreductase, encoded by WP_001936342.1 or HMPREF1399_RS10270.
- 2 3-hydroxyanthranilate + 4 O2 → Cinnavalininate + 2 Hydrogen peroxide + 4 H+ + 2 superoxide in the cytoplasm. Catalase (EC 1.11.1.6), encoded by HMPREF1399_RS10145 or WP_000247391.1 or HMPREF1399_RS07785.

Genes: HMPREF1399_RS10335, WP_025453385.1, 1159027.3.809_5.peg, 1159027.3.807_1.peg, 1159027.3.808_2.peg, HMPREF1399_RS04015, HMPREF1399_RS04010, WP_001936342.1, HMPREF1399_RS10270, HMPREF1399_RS10145, WP_000247391.1, HMPREF1399_RS07785, 1159027.3.810_9_6.peg, 1159027.3.811_11.peg, 1159027.3.812_10.peg, HMPREF1399_RS04030, HMPREF1399_RS04035, HMPREF1399_RS02830